bin28.mdl (vicru93/Community-scale-metabolic-modelling-in-AD): Streptomycin biosynthesis
Organism: an organism or community that the file does not name
4 reactions and 12 genes.
The model file names no subsystems; reactions are grouped by the subsystem or pathway that their identifiers have in BiGG, VMH, KEGG or MetaCyc, so a group may be only a fragment of its pathway.

1. dTTP:alpha-D-glucose-1-phosphate thymidylyltransferase (rxn01675_c0), EC 2.7.7.24
   Glucose-1-phosphate + TTP → PPi + dTDPglucose  (cytosol)
   Genes: bin28.fa_assembly.RAST.CDS.1698 and bin28.fa_assembly.RAST.CDS.1698_mRNA and bin28.fa_assembly.RAST.CDS.1108 and bin28.fa_assembly.RAST.CDS.1108_mRNA
   Rhea 15228; KEGG R02328; MetaNetX MNXR140045, MNXR99846

2. dTDPglucose 4,6-hydro-lyase (rxn01997_c0), EC 4.2.1.46
   dTDPglucose → H2O + dTDP-4-oxo-6-deoxy-D-glucose  (cytosol)
   Genes: bin28.fa_assembly.RAST.CDS.1260 and bin28.fa_assembly.RAST.CDS.627 and bin28.fa_assembly.RAST.CDS.1260_mRNA and bin28.fa_assembly.RAST.CDS.627_mRNA
   Rhea 17224; KEGG R06513; MetaNetX MNXR104761

3. dTDP-4-dehydro-6-deoxy-D-glucose 3,5-epimerase (rxn02000_c0), EC 5.1.3.13
   dTDP-4-oxo-6-deoxy-D-glucose ⇌ dTDP-4-oxo-L-rhamnose  (cytosol)
   Genes: bin28.fa_assembly.RAST.CDS.1978 and bin28.fa_assembly.RAST.CDS.1978_mRNA
   Rhea 16972; KEGG R06514; MetaNetX MNXR104759

4. 1D-myo-Inositol 3-phosphate phosphohydrolase (rxn00883_c0), EC 3.1.3.25
   H2O + Inositol 3-phosphate → Phosphate + L-Inositol  (cytosol)
   Genes: bin28.fa_assembly.RAST.CDS.1199_mRNA and bin28.fa_assembly.RAST.CDS.1199
   Rhea 30740, 30742; KEGG R01187; MetaNetX MNXR101574

Genes: bin28.fa_assembly.RAST.CDS.1978, bin28.fa_assembly.RAST.CDS.1978_mRNA, bin28.fa_assembly.RAST.CDS.1260, bin28.fa_assembly.RAST.CDS.627, bin28.fa_assembly.RAST.CDS.1260_mRNA, bin28.fa_assembly.RAST.CDS.627_mRNA, bin28.fa_assembly.RAST.CDS.1698, bin28.fa_assembly.RAST.CDS.1698_mRNA, bin28.fa_assembly.RAST.CDS.1108, bin28.fa_assembly.RAST.CDS.1108_mRNA, bin28.fa_assembly.RAST.CDS.1199_mRNA, bin28.fa_assembly.RAST.CDS.1199